Citrate cycle (TCA cycle) in Thioalkalivibrio nitratireducens (strain DSM 14787 / UNIQEM 213 / ALEN2)
Subsystem of Path2Models BMID000000142488, a genome-scale metabolic model of Thioalkalivibrio nitratireducens (strain DSM 14787 / UNIQEM 213 / ALEN2). It holds 26 reactions and 30 genes.
The model assigns no subsystems; reactions are grouped by the KEGG pathway of their KEGG reaction, so a group may be only a fragment of its pathway. Arrows are two-way because the pipeline did not curate directions.

reaction | equation | compartment | EC | gene rule | PMID
MNXR5404_i: oxalosuccinate carboxy-lyase (2-oxoglutarate-forming) | H(+) + oxalatosuccinate(3-) <=> CO(2) + 2-oxoglutarate | intracellular | 1.1.1.41, 1.1.1.42, 4.1.1.- | TVNIR_1576 | -
MNXR59171_i: R00621 | 2 H(+) + 2-oxoglutarate + Thiamine diphosphate <=> CO(2) + 3-Carboxy-1-hydroxypropyl-ThPP | intracellular | 1.2.4.2 | TVNIR_3784 or TVNIR_2664 or TVNIR_3402 or TVNIR_3783 | -
MNXR59473_i: R03316 | [Dihydrolipoyllysine-residue succinyltransferase] S-succinyldihydrolipoyllysine + Thiamine diphosphate <=> 3-Carboxy-1-hydroxypropyl-ThPP + Enzyme N6-(lipoyl)lysine | intracellular | 1.2.4.2 | TVNIR_3784 or TVNIR_2664 or TVNIR_3402 or TVNIR_3783 | -
MNXR59470_i: R03270 | H(+) + [Dihydrolipoyllysine-residue acetyltransferase] S-acetyldihydrolipoyllysine + Thiamine diphosphate <=> 2-Hydroxyethyl-ThPP + Enzyme N6-(lipoyl)lysine | intracellular | 1.2.4.1 | TVNIR_2666 or TVNIR_2664 or TVNIR_2665 or TVNIR_3402 or TVNIR_2011 or TVNIR_2012 or TVNIR_2013 | -
MNXR59103_i: pyruvate:thiamin diphosphate acetaldehydetransferase (decarboxylating) | H(+) + H(+) + pyruvate + Thiamine diphosphate <=> CO(2) + 2-Hydroxyethyl-ThPP | intracellular | 1.2.4.1, 2.2.1.6, 4.1.1.1 | TVNIR_2666 or TVNIR_1006 or TVNIR_3224 or TVNIR_3225 or TVNIR_2664 or TVNIR_2665 or TVNIR_3402 or TVNIR_2011 or TVNIR_2012 or TVNIR_2013 | -
MNXR55831_i: GTP:oxaloacetate carboxy-lyase (adding GTP;phosphoenolpyruvate-forming) | H(+) + oxaloacetate + GTP <=> CO(2) + GDP(2-) + phosphoenolpyruvate | intracellular | 4.1.1.32 | TVNIR_0107 or TVNIR_2810 | -
MNXR57656_i: ITP:oxaloacetate carboxy-lyase (adding ITP; phosphoenolpyruvate-forming) | H(+) + CO(2) + phosphoenolpyruvate + IDP <=> ITP(3-) + oxaloacetate | intracellular | 4.1.1.32, 4.1.1.49 | TVNIR_0107 or TVNIR_2810 | -
MNXR59181_i: Succinate:CoA ligase (IDP-forming) | H(+) + phosphate + IDP + succinyl-CoA(5-) <=> CoA + succinate(2-) + ITP(3-) | intracellular | 6.2.1.4 | TVNIR_2487 or TVNIR_2488 | -
MNXR4958_i: Succinate:CoA ligase (ADP-forming) | ADP + phosphate + succinyl-CoA(5-) <=> CoA + succinate(2-) + ATP | intracellular | 6.2.1.4, 6.2.1.5 | TVNIR_2487 or TVNIR_2488 | -
MNXR55927_i: Succinate:CoA ligase (GDP-forming) | H(+) + CoA + succinate(2-) + GTP <=> GDP(2-) + phosphate + succinyl-CoA(5-) | intracellular | 6.2.1.4 | TVNIR_2487 or TVNIR_2488 | -
MNXR15076_i: succinyl-CoA:enzyme N6-(dihydrolipoyl)lysine S-succinyltransferase | dihydrolipoylprotein + succinyl-CoA(5-) <=> CoA + [Dihydrolipoyllysine-residue succinyltransferase] S-succinyldihydrolipoyllysine | intracellular | 2.3.1.61 | TVNIR_3783 or TVNIR_2664 or TVNIR_3402 or TVNIR_3784 | -
MNXR3972_i: 2-oxoglutarate:ferredoxin oxidoreductase (decarboxylating) | 2 H(+) + CO(2) + 2 reduced ferredoxin + succinyl-CoA(5-) <=> CoA + 2 oxidized ferredoxin + 2-oxoglutarate | intracellular | 1.2.7.3 | TVNIR_2664 or TVNIR_3402 or TVNIR_3783 or TVNIR_3784 | -
MNXR31728_i: Isocitrate:NAD+ oxidoreductase (decarboxylating) | NAD(+) + isocitrate(3-) <=> NADH(2-) + CO(2) + 2-oxoglutarate | intracellular | 1.1.1.286, 1.1.1.41 | TVNIR_1576 | -
MNXR56605_i: pyruvate:ferredoxin 2-oxidoreductase (CoA-acetylating) | H(+) + CO(2) + reduced ferredoxin + acetyl-CoA(4-) <=> CoA + oxidized ferredoxin + pyruvate | intracellular | 1.2.7.-, 1.2.7.1 | TVNIR_2011 or TVNIR_2012 or TVNIR_2013 or TVNIR_2664 or TVNIR_2665 or TVNIR_2666 or TVNIR_3402 | -
MNXR4112_i: Pyruvate:carbon-dioxide ligase (ADP-forming) | pyruvate + ATP + bicarbonate <=> H(+) + oxaloacetate + ADP + phosphate | intracellular | 6.4.1.1 | TVNIR_1370 | -
MNXR1298_i: acetyl-CoA:oxaloacetate C-acetyltransferase (thioester-hydrolysing) | H2O + acetyl-CoA(4-) + oxaloacetate <=> H(+) + CoA + citrate | intracellular | 2.3.3.1, 2.3.3.3, 4.1.3.7 | TVNIR_1390 | -
MNXR443_i: citrate hydro-lyase (cis-aconitate-forming) | H2O + cis-aconitate(3-) <=> citrate | intracellular | 4.2.1.3, 4.2.1.4 | TVNIR_0320 or TVNIR_1572 | -
MNXR389_i: acetyl-CoA:oxaloacetate C-acetyltransferase [(pro-S)-carboxymethyl-forming, ADP-phosphorylating] | CoA + citrate + ATP <=> acetyl-CoA(4-) + oxaloacetate + ADP + phosphate | intracellular | 2.3.3.8, 4.1.3.6 | TVNIR_1390 | -
MNXR15075_i: acetyl-CoA:enzyme N6-(dihydrolipoyl)lysine S-acetyltransferase | dihydrolipoylprotein + acetyl-CoA(4-) <=> CoA + [Dihydrolipoyllysine-residue acetyltransferase] S-acetyldihydrolipoyllysine | intracellular | 2.3.1.12 | TVNIR_2665 or TVNIR_2664 or TVNIR_2666 or TVNIR_3402 or TVNIR_2011 or TVNIR_2012 or TVNIR_2013 | -
MNXR3464_i: (S)-malate:NAD+ oxidoreductase | H(+) + NADH(2-) + oxaloacetate <=> NAD(+) + (S)-malate | intracellular | 1.1.1.299, 1.1.1.37, 1.1.1.38 | TVNIR_0224 | -
MNXR2338_i: (S)-malate hydro-lyase (fumarate-forming) | H2O + fumarate(2-) <=> (S)-malate | intracellular | 4.2.1.2 | TVNIR_1571 | -
MNXR60456_i: enzyme N6-(dihydrolipoyl)lysine:NAD+ oxidoreductase | H(+) + NADH(2-) + Enzyme N6-(lipoyl)lysine <=> dihydrolipoylprotein + NAD(+) | intracellular | 1.8.1.4 | TVNIR_2664 or TVNIR_3402 or TVNIR_3783 or TVNIR_3784 or TVNIR_2665 or TVNIR_2666 or TVNIR_2011 or TVNIR_2012 or TVNIR_2013 | -
MNXR4383_i: ATP:oxaloacetate carboxy-lyase (transphosphorylating;phosphoenolpyruvate-forming) | CO(2) + ADP + phosphoenolpyruvate <=> ATP + oxaloacetate | intracellular | 4.1.1.49 | TVNIR_0107 or TVNIR_2810 | -
MNXR35686_i: Succinate:ubiquinone oxidoreductase | succinate(2-) + Ubiquinone <=> Ubiquinol + fumarate(2-) | intracellular | 1.3.5.1 | TVNIR_1262 or TVNIR_1263 or TVNIR_1264 or TVNIR_1443 or TVNIR_1444 or TVNIR_1445 or TVNIR_1446 | -
MNXR35657_i: Isocitrate:NADP+ oxidoreductase | H(+) + oxalatosuccinate(3-) + NADPH <=> NADP(+) + isocitrate(3-) | intracellular | 1.1.1.42 | TVNIR_1576 | -
MNXR30609_i: isocitrate hydro-lyase (cis-aconitate-forming) | H2O + cis-aconitate(3-) <=> isocitrate(3-) | intracellular | 4.2.1.3 | TVNIR_0320 or TVNIR_1572 | -

Genes: TVNIR_2666, TVNIR_1006, TVNIR_3224, TVNIR_3225, TVNIR_2664, TVNIR_2665, TVNIR_3402, TVNIR_2011, TVNIR_2012, TVNIR_2013, TVNIR_3783, TVNIR_3784, TVNIR_0107, TVNIR_2810, TVNIR_2487, TVNIR_2488, TVNIR_1576, TVNIR_1571, TVNIR_0320, TVNIR_1572, TVNIR_1390, TVNIR_0224, TVNIR_1370, TVNIR_1262, TVNIR_1263, TVNIR_1264, TVNIR_1443, TVNIR_1444, TVNIR_1445, TVNIR_1446